Arginine biosynthesis - Pseudoalteromonas sp. MM1
KEGG pathway psmm00220
Organism: Pseudoalteromonas sp. MM1 (Prokaryotes > Bacteria > other Gammaproteobacteria > Pseudoalteromonas)
Genes are placed on KEGG's reference pathway by orthology. The organism may not use every step.
Class: Metabolism > Amino acid metabolism

## Ornithine biosynthesis, glutamate => ornithine (module M00028, complete in this genome)
(1) L-Glutamate => N-Acetyl-L-glutamate. Acetyl-CoA + L-Glutamate <=> CoA + N-Acetyl-L-glutamate (R00259, EC 2.3.1.1). Catalysed by argininosuccinate lyase / amino-acid N-acetyltransferase: argH (PspMM1_08200).
(2) N-Acetyl-L-glutamate => N-Acetyl-L-glutamate 5-phosphate. ATP + N-Acetyl-L-glutamate <=> ADP + N-Acetyl-L-glutamate 5-phosphate (R02649, EC 2.7.2.8). Catalysed by acetylglutamate kinase: argB (PspMM1_08170).
(3) N-Acetyl-L-glutamate 5-phosphate => N-Acetyl-L-glutamate 5-semialdehyde. N-Acetyl-L-glutamate 5-semialdehyde + Orthophosphate + NADP+ <=> N-Acetyl-L-glutamate 5-phosphate + NADPH + H+ (R03443, EC 1.2.1.38). Catalysed by N-acetyl-gamma-glutamyl-phosphate reductase: argC (PspMM1_08160).
(4) N-Acetyl-L-glutamate 5-semialdehyde => N-Acetylornithine. N-Acetylornithine + 2-Oxoglutarate <=> N-Acetyl-L-glutamate 5-semialdehyde + L-Glutamate (R02283, EC 2.6.1.11). Catalysed by acetylornithine/N-succinyldiaminopimelate aminotransferase: argD_1 (PspMM1_02310), argD_2 (PspMM1_36630).
(5) N-Acetylornithine => L-Ornithine. N-Acetylornithine + H2O <=> Acetate + L-Ornithine (R00669, EC 3.5.1.16). Catalysed by acetylornithine deacetylase: argE (PspMM1_08150).

## Arginine biosynthesis, ornithine => arginine (module M00844, complete in this genome)
(1) Carbamoyl phosphate + L-Ornithine => L-Citrulline. Carbamoyl phosphate + L-Ornithine <=> Orthophosphate + L-Citrulline (R01398, EC 2.1.3.3). Catalysed by ornithine carbamoyltransferase: argF-1 (PspMM1_08180).
(2) L-Citrulline + L-Aspartate => N-(L-Arginino)succinate. ATP + L-Citrulline + L-Aspartate <=> AMP + Diphosphate + N-(L-Arginino)succinate (R01954, EC 6.3.4.5). Catalysed by argininosuccinate synthase: argG (PspMM1_08190).
(3) N-(L-Arginino)succinate => L-Arginine + Fumarate. N-(L-Arginino)succinate <=> Fumarate + L-Arginine (R01086, EC 4.3.2.1). Catalysed by argininosuccinate lyase / amino-acid N-acetyltransferase: argH.

## Ornithine-ammonia cycle (module M00978, partly present)
(1) Ammonia => L-Glutamine. ATP + L-Glutamate + Ammonia <=> ADP + Orthophosphate + L-Glutamine (R00253, EC 6.3.1.2). Catalysed by glutamine synthetase: PspMM1_01840.
(2) L-Glutamine => Carbamoyl phosphate. 2 ATP + L-Glutamine + HCO3- + H2O <=> 2 ADP + Orthophosphate + L-Glutamate + Carbamoyl phosphate (R00575, EC 6.3.5.5). Catalysed by carbamoyl-phosphate synthase large subunit: carB (PspMM1_19810); carbamoyl-phosphate synthase small subunit: carA (PspMM1_19820).
(3) Carbamoyl phosphate => L-Citrulline. Reaction R01398 (argF-1), as in step 1 of module M00844.
(4) L-Citrulline => N-(L-Arginino)succinate. Reaction R01954 (argG), as in step 2 of module M00844.
(5) N-(L-Arginino)succinate => L-Arginine. Reaction R01086 (argH), as in step 3 of module M00844.
(6) L-Arginine => CO2 + Ammonia. Reaction R13308. No gene is listed for this step.

## Further reactions
  N-Acetyl-L-citrulline => L-Citrulline. N-Acetyl-L-citrulline + H2O <=> Acetate + L-Citrulline (R09107, EC 3.5.1.16). Catalysed by acetylornithine deacetylase: argE.
  L-Glutamate <=> Ammonia. L-Glutamate + NAD+ + H2O <=> 2-Oxoglutarate + Ammonia + NADH + H+ (R00243, EC 1.4.1.2). Catalysed by glutamate dehydrogenase: gdh (PspMM1_17230).
  L-Glutamine => Ammonia. L-Glutamine + H2O <=> L-Glutamate + Ammonia (R00256, EC 3.5.1.2, 6.3.5.5). Catalysed by glutaminase: glsA (PspMM1_07720); carbamoyl-phosphate synthase large subunit: carB; carbamoyl-phosphate synthase small subunit: carA.
  2-Oxoglutarate => L-Glutamate. L-Alanine + 2-Oxoglutarate <=> Pyruvate + L-Glutamate (R00258, EC 2.6.1.2). Catalysed by alanine-synthesizing transaminase: PspMM1_14070.
  2-Oxoglutarate => L-Glutamate. L-Aspartate + 2-Oxoglutarate <=> Oxaloacetate + L-Glutamate (R00355, EC 2.6.1.1). Catalysed by aspartate aminotransferase: aspC (PspMM1_10250).

## Modules complete in this genome
  Ornithine biosynthesis, glutamate => ornithine (M00028)
  Arginine biosynthesis, ornithine => arginine (M00844)
